One subsystem of AUG15_reduced_model_CF_ZeLa_P8_Bio144 (LewisLabUCSD/iCHO3K), a genome-scale metabolic model of an organism or community that the file does not name: 876 reactions and 205 genes (part 2 of 6).

166. Organic anion transporter 5 Utilized transport
   prostaglandin a2 [extracellular space] <=> prostaglandin a2 [cytosol]
   Genes: LOC100758921

167. Organic anion transporter 5 Utilized transport
   prostaglandin-b2 [extracellular space] <=> prostaglandin-b2 [cytosol]
   Genes: LOC100758921

168. Organic anion transporter 5 Utilized transport
   prostaglandin e3 [extracellular space] <=> prostaglandin e3 [cytosol]
   Genes: LOC100758921

169. s2l2fn2m2masn transport, Golgi to extracellular
   pa6 [Golgi apparatus] => pa6 [extracellular space]

170. sulfate transport via oxalate countertransport (2:1)
   oxalate [cytosol] + 2 sulfate [extracellular space] => 2 sulfate [cytosol] + oxalate [extracellular space]
   Genes: Slc26a6 or Slc26a1 or Slc26a2

171. Export Mediated by ATP Binding Cassette (ABC) Transporters
   atp c10h12n5o13p3 [cytosol] + h2o [cytosol] + sphingosine 1-phosphate [cytosol] => H+ [cytosol] + phosphate [cytosol] + adp c10h12n5o10p2 [cytosol] + sphingosine 1-phosphate [extracellular space]
   Genes: Abcc1 or Abca1

172. sphingosine-1-phosphate transport
   sphingosine 1-phosphate [cytosol] <=> sphingosine 1-phosphate [extracellular space]
   Genes: Spns1 or Spns2 or Spns3

173. SameRxns117
   alloxan [cytosol] <=> alloxan [extracellular space]

174. triacylglycerol transport
   triglyceride [extracellular space] <=> triglyceride [cytosol]

175. taurine transport (sodium symport) (2:1)
   taurine c2h7no3s [extracellular space] + 2 sodium [extracellular space] <=> 2 sodium [cytosol] + taurine c2h7no3s [cytosol]
   Genes: Slc6a6

176. Transport of 3Alpha, 7Alpha, 12Alpha-Trihydroxy-5Beta-Cholestanoate, Active Transport
   atp c10h12n5o13p3 [cytosol] + h2o [cytosol] + 3alpha,7alpha,12alpha-trihydroxy-5beta-cholestanoate [cytosol] => H+ [cytosol] + phosphate [cytosol] + adp c10h12n5o10p2 [cytosol] + 3alpha,7alpha,12alpha-trihydroxy-5beta-cholestanoate [extracellular space]
   Genes: Abcc3 or Abcb11

177. Transport of 3Alpha, 7Alpha, 12Alpha-Trihydroxy-5Beta-Cholestanoate, Sodium Symport
   sodium [cytosol] + 3alpha,7alpha,12alpha-trihydroxy-5beta-cholestanoate [cytosol] <=> sodium [extracellular space] + 3alpha,7alpha,12alpha-trihydroxy-5beta-cholestanoate [extracellular space]
   Genes: Slc10a1 or Slc10a2 or Slc10a7 or Slc10a4 or Slc10a5

178. thymidine transport (1:2 Na/Thymd cotransport)
   2 sodium [extracellular space] + thymidine c10h14n2o5 [extracellular space] => 2 sodium [cytosol] + thymidine c10h14n2o5 [cytosol]
   Genes: LOC100758335

179. thymd transport
   thymidine c10h14n2o5 [extracellular space] <=> thymidine c10h14n2o5 [cytosol]
   Genes: Slc29a2 or LOC100754792

180. Thiamine transport in via proton antiport
   H+ [cytosol] + thiamin [extracellular space] <=> H+ [extracellular space] + thiamin [cytosol]
   Genes: LOC100757463 or Slc19a2

181. thymine reversible transport via facilated diffusion
   thymine c5h6n2o2 [extracellular space] <=> thymine c5h6n2o2 [cytosol]
   Genes: Slc29a2 or LOC100754792

182. T4 transport via facilitated diffusion
   l-thyroxine [extracellular space] <=> l-thyroxine [cytosol]
   Genes: Slc16a2

183. T4 transport via bicarbonate countertransport
   bicarbonate [cytosol] + l-thyroxine [extracellular space] <=> bicarbonate [extracellular space] + l-thyroxine [cytosol]
   Genes: LOC100771487 or LOC100771780 or Slco1b3 or Slco1c1 or Slco2b1 or Slco4a1

184. Cholic acid 3-sulfate transport via bicarbonate countertransport
   bicarbonate [cytosol] + cholic acid 3-sulfate [extracellular space] <=> bicarbonate [extracellular space] + cholic acid 3-sulfate [cytosol]
   Genes: Slco1b3

185. Cholic acid 3-sulfate ABC bile acid transporter
   atp c10h12n5o13p3 [cytosol] + h2o [cytosol] + cholic acid 3-sulfate [cytosol] => H+ [cytosol] + phosphate [cytosol] + adp c10h12n5o10p2 [cytosol] + cholic acid 3-sulfate [extracellular space]
   Genes: Abcc3 or Abcc4 or Abcc2 or Abcg2

186. Deoxycholic acid 3-sulfate transport via bicarbonate countertransport
   bicarbonate [cytosol] + deoxycholic acid 3-sulfate [extracellular space] <=> bicarbonate [extracellular space] + deoxycholic acid 3-sulfate [cytosol]
   Genes: Slco1b3

187. Deoxycholic acid 3-sulfate ABC bile acid transporter
   atp c10h12n5o13p3 [cytosol] + h2o [cytosol] + deoxycholic acid 3-sulfate [cytosol] => H+ [cytosol] + phosphate [cytosol] + adp c10h12n5o10p2 [cytosol] + deoxycholic acid 3-sulfate [extracellular space]
   Genes: Abcc3 or Abcc4 or Abcc2 or Abcg2

188. estradiol glucuronide transport via bicarbonate countertransport
   bicarbonate [cytosol] + 17beta-estradiol 3-glucosiduronic acid [extracellular space] <=> bicarbonate [extracellular space] + 17beta-estradiol 3-glucosiduronic acid [cytosol]
   Genes: Slco1b3 or Slco4a1 or Slco1c1

189. 17-beta-D-glucuronide transport (ATP-dependent)
   atp c10h12n5o13p3 [cytosol] + h2o [cytosol] + 17beta-estradiol 3-glucosiduronic acid [cytosol] => H+ [cytosol] + phosphate [cytosol] + adp c10h12n5o10p2 [cytosol] + 17beta-estradiol 3-glucosiduronic acid [extracellular space]
   Genes: Abcc4 or Abcc1 or Abcc2 or Abcc3

190. estrone 3-sulfate transport via bicarbonate countertransport
   bicarbonate [cytosol] + estrone 3-sulfate [extracellular space] <=> bicarbonate [extracellular space] + estrone 3-sulfate [cytosol]
   Genes: LOC100771487 or Slco1b3 or LOC100771780 or Slco4c1 or Slco2b1 or Slco1c1 or Slco3a1 or Slco4a1

191. Estrone sulfate compound transport
   atp c10h12n5o13p3 [cytosol] + h2o [cytosol] + estrone 3-sulfate [cytosol] => H+ [cytosol] + phosphate [cytosol] + adp c10h12n5o10p2 [cytosol] + estrone 3-sulfate [extracellular space]
   Genes: LOC100773221

192. Glycocholic acid 3-sulfate transport via bicarbonate countertransport
   bicarbonate [cytosol] + glycocholic acid 3-sulfate [extracellular space] <=> bicarbonate [extracellular space] + glycocholic acid 3-sulfate [cytosol]
   Genes: Slco1b3

193. Glycocholic acid 3-sulfate ABC bile acid transporter
   atp c10h12n5o13p3 [cytosol] + h2o [cytosol] + glycocholic acid 3-sulfate [cytosol] => H+ [cytosol] + phosphate [cytosol] + adp c10h12n5o10p2 [cytosol] + glycocholic acid 3-sulfate [extracellular space]
   Genes: Abcc3 or Abcc4 or Abcc2 or Abcg2

194. Glycochenodeoxycholic acid 3-sulfate via bicarbonate countertransport
   bicarbonate [cytosol] + glycochenodeoxycholic acid 3-sulfate [extracellular space] <=> bicarbonate [extracellular space] + glycochenodeoxycholic acid 3-sulfate [cytosol]
   Genes: Slco1b3

195. Glycochenodeoxycholic acid 3-sulfate ABC bile acid transporter
   atp c10h12n5o13p3 [cytosol] + h2o [cytosol] + glycochenodeoxycholic acid 3-sulfate [cytosol] => H+ [cytosol] + phosphate [cytosol] + adp c10h12n5o10p2 [cytosol] + glycochenodeoxycholic acid 3-sulfate [extracellular space]
   Genes: Abcc3 or Abcc4 or Abcc2 or Abcg2

196. Glycodeoxycholic acid 3-sulfate via bicarbonate countertransport
   bicarbonate [cytosol] + glycodeoxycholic acid 3-sulfate [extracellular space] <=> bicarbonate [extracellular space] + glycodeoxycholic acid 3-sulfate [cytosol]
   Genes: Slco1b3

197. Glycodeoxycholic acid 3-sulfate ABC bile acid transporter
   atp c10h12n5o13p3 [cytosol] + h2o [cytosol] + glycodeoxycholic acid 3-sulfate [cytosol] => H+ [cytosol] + phosphate [cytosol] + adp c10h12n5o10p2 [cytosol] + glycodeoxycholic acid 3-sulfate [extracellular space]
   Genes: Abcc3 or Abcc4 or Abcc2 or Abcg2

198. Glycoursodeoxycholic acid 3-sulfate via bicarbonate countertransport
   bicarbonate [cytosol] + glycoursodeoxycholic acid 3-sulfate [extracellular space] <=> bicarbonate [extracellular space] + glycoursodeoxycholic acid 3-sulfate [cytosol]
   Genes: Slco1b3

199. Glycoursodeoxycholic acid 3-sulfate ABC bile acid transporter
   atp c10h12n5o13p3 [cytosol] + h2o [cytosol] + glycoursodeoxycholic acid 3-sulfate [cytosol] => H+ [cytosol] + phosphate [cytosol] + adp c10h12n5o10p2 [cytosol] + glycoursodeoxycholic acid 3-sulfate [extracellular space]
   Genes: Abcc3 or Abcc4 or Abcc2 or Abcg2

200. bicarbonate transport (Na/HCO3 cotransport)
   bicarbonate [extracellular space] + sodium [extracellular space] <=> bicarbonate [cytosol] + sodium [cytosol]
   Genes: Slc4a7 or Slc4a10

201. Lithocholic acid 3-sulfate transport via bicarbonate countertransport
   bicarbonate [cytosol] + lithocholic acid 3-sulfate [extracellular space] <=> bicarbonate [extracellular space] + lithocholic acid 3-sulfate [cytosol]
   Genes: Slco1b3

202. prostaglandin transport via bicarbonate countertransport
   bicarbonate [cytosol] + prostaglandin e1 [extracellular space] <=> bicarbonate [extracellular space] + prostaglandin e1 [cytosol]
   Genes: Slco3a1 or Slco2a1

203. prostaglandin transport via bicarbonate countertransport
   bicarbonate [cytosol] + prostaglandin e2 [extracellular space] <=> bicarbonate [extracellular space] + prostaglandin e2 [cytosol]
   Genes: LOC100771487 or LOC100771780 or Slco1b3 or Slco4a1 or Slco2b1 or Slco3a1 or Slco2a1

204. Taurocholic acid 3-sulfate transport via bicarbonate countertransport
   bicarbonate [cytosol] + taurocholic acid 3-sulfate [extracellular space] <=> bicarbonate [extracellular space] + taurocholic acid 3-sulfate [cytosol]
   Genes: Slco1b3

205. Taurochenodeoxycholic acid 3-sulfate transport via bicarbonate countertransport
   bicarbonate [cytosol] + taurochenodeoxycholic acid 3-sulfate [extracellular space] <=> bicarbonate [extracellular space] + taurochenodeoxycholic acid 3-sulfate [cytosol]
   Genes: Slco1b3

206. taurocholate transport via bicarbonate countertransport
   bicarbonate [cytosol] + taurocholic acid c26h45no7s [extracellular space] <=> bicarbonate [extracellular space] + taurocholic acid c26h45no7s [cytosol]
   Genes: LOC100771487 or LOC100771780 or Slco1b3 or Slco2b1 or Slco4a1

207. Taurodeoxycholic acid 3-sulfate transport via bicarbonate countertransport
   bicarbonate [cytosol] + taurodeoxycholic acid 3-sulfate [extracellular space] <=> bicarbonate [extracellular space] + taurodeoxycholic acid 3-sulfate [cytosol]
   Genes: Slco1b3

208. T3 transport via bicarbonate countertransport
   bicarbonate [cytosol] + triiodothyronine [extracellular space] <=> bicarbonate [extracellular space] + triiodothyronine [cytosol]
   Genes: LOC100771487 or LOC100771780 or Slco1b3 or Slco4a1 or Slco4c1 or Slco1c1

209. Tauroursodeoxycholic acid 3-sulfate transport via bicarbonate countertransport
   bicarbonate [cytosol] + tauroursodeoxycholic acid 3-sulfate [extracellular space] <=> bicarbonate [extracellular space] + tauroursodeoxycholic acid 3-sulfate [cytosol]
   Genes: Slco1b3

210. Ursodeoxycholic acid 3-sulfate transport via bicarbonate countertransport
   bicarbonate [cytosol] + ursodeoxycholic acid 3-sulfate [extracellular space] <=> bicarbonate [extracellular space] + ursodeoxycholic acid 3-sulfate [cytosol]
   Genes: Slco1b3

211. Resistance-Nodulation-Cell Division (RND) TCDB:2.A.60.1.14
   bicarbonate [cytosol] + ursodeoxycholate [extracellular space] + glutathionyl-leuc4 [cytosol] <=> bicarbonate [extracellular space] + ursodeoxycholate [cytosol] + glutathionyl-leuc4 [extracellular space]
   Genes: LOC100771780

212. Transport of Bile Acid, Ursodeoxycholate, Active Transport
   atp c10h12n5o13p3 [cytosol] + h2o [cytosol] + ursodeoxycholate [cytosol] => H+ [cytosol] + phosphate [cytosol] + adp c10h12n5o10p2 [cytosol] + ursodeoxycholate [extracellular space]
   Genes: Abcc3 or Abcb11 or Abcc2 or Abcc4

213. Ursodeoxycholic acid transport via sodium cotransport
   2 sodium [extracellular space] + ursodeoxycholate [extracellular space] => 2 sodium [cytosol] + ursodeoxycholate [cytosol]
   Genes: Slc10a1 or Slc10a2

214. Resistance-Nodulation-Cell Division (RND) TCDB:2.A.60.1.14
   bicarbonate [cytosol] + ursodeoxycholate [extracellular space] + s-glutathionyl-2-4-dinitrobenzene [cytosol] <=> bicarbonate [extracellular space] + ursodeoxycholate [cytosol] + s-glutathionyl-2-4-dinitrobenzene [extracellular space]
   Genes: LOC100771780

215. Resistance-Nodulation-Cell Division (RND) TCDB:2.A.60.1.14
   bicarbonate [cytosol] + ursodeoxycholate [extracellular space] + s-glutathionyl-ethacrynic-acid [cytosol] <=> bicarbonate [extracellular space] + ursodeoxycholate [cytosol] + s-glutathionyl-ethacrynic-acid [extracellular space]
   Genes: LOC100771780

216. Ursodeoxycholic acid 3-sulfate ABC bile acid transporter
   atp c10h12n5o13p3 [cytosol] + h2o [cytosol] + ursodeoxycholic acid 3-sulfate [cytosol] => H+ [cytosol] + phosphate [cytosol] + adp c10h12n5o10p2 [cytosol] + ursodeoxycholic acid 3-sulfate [extracellular space]
   Genes: Abcc3 or Abcc4 or Abcc2 or Abcg2

217. Tauroursodeoxycholic acid 3-sulfate ABC bile acid transporter
   atp c10h12n5o13p3 [cytosol] + h2o [cytosol] + tauroursodeoxycholic acid 3-sulfate [cytosol] => H+ [cytosol] + phosphate [cytosol] + adp c10h12n5o10p2 [cytosol] + tauroursodeoxycholic acid 3-sulfate [extracellular space]
   Genes: Abcc3 or Abcc4 or Abcc2 or Abcg2

218. Organic anion transporter 5 Utilized transport
   triiodothyronine [extracellular space] <=> triiodothyronine [cytosol]
   Genes: LOC100758921 or Slc16a2

219. Taurodeoxycholic acid 3-sulfate ABC bile acid transporter
   atp c10h12n5o13p3 [cytosol] + h2o [cytosol] + taurodeoxycholic acid 3-sulfate [cytosol] => H+ [cytosol] + phosphate [cytosol] + adp c10h12n5o10p2 [cytosol] + taurodeoxycholic acid 3-sulfate [extracellular space]
   Genes: Abcc3 or Abcc4 or Abcc2 or Abcg2

220. Taurochenodeoxycholic acid 3-sulfate ABC bile acid transporter
   atp c10h12n5o13p3 [cytosol] + h2o [cytosol] + taurochenodeoxycholic acid 3-sulfate [cytosol] => H+ [cytosol] + phosphate [cytosol] + adp c10h12n5o10p2 [cytosol] + taurochenodeoxycholic acid 3-sulfate [extracellular space]
   Genes: Abcc3 or Abcc4 or Abcc2 or Abcg2

221. Taurocholic acid 3-sulfate ABC bile acid transporter
   atp c10h12n5o13p3 [cytosol] + h2o [cytosol] + taurocholic acid 3-sulfate [cytosol] => H+ [cytosol] + phosphate [cytosol] + adp c10h12n5o10p2 [cytosol] + taurocholic acid 3-sulfate [extracellular space]
   Genes: Abcc3 or Abcc4 or Abcc2 or Abcg2

222. prostaglandine E2 transport (ATP-dependent)
   atp c10h12n5o13p3 [cytosol] + h2o [cytosol] + prostaglandin e2 [cytosol] => H+ [cytosol] + phosphate [cytosol] + adp c10h12n5o10p2 [cytosol] + prostaglandin e2 [extracellular space]
   Genes: Abcc4

223. prostaglandine E1 transport (ATP-dependent)
   atp c10h12n5o13p3 [cytosol] + h2o [cytosol] + prostaglandin e1 [cytosol] => H+ [cytosol] + phosphate [cytosol] + adp c10h12n5o10p2 [cytosol] + prostaglandin e1 [extracellular space]
   Genes: Abcc4

224. Lithocholic acid 3-sulfate ABC bile acid transporter
   atp c10h12n5o13p3 [cytosol] + h2o [cytosol] + lithocholic acid 3-sulfate [cytosol] => H+ [cytosol] + phosphate [cytosol] + adp c10h12n5o10p2 [cytosol] + lithocholic acid 3-sulfate [extracellular space]
   Genes: Abcc3 or Abcc4 or Abcc2 or Abcg2

225. sulfate transport via bicarbonate countertransport
   2 bicarbonate [cytosol] + sulfate [extracellular space] => sulfate [cytosol] + 2 bicarbonate [extracellular space]
   Genes: Slc26a7 or Slc26a9 or Slc26a2 or Slc26a8 or Slc26a11 or Slc26a1 or Slc26a3 or Slc26a6

226. thiosulfate transport via sodium symport
   3 sodium [extracellular space] + thiosulfate [extracellular space] <=> 3 sodium [cytosol] + thiosulfate [cytosol]
   Genes: Slc13a1

227. uracil transport via facilated diffusion
   uracil [extracellular space] <=> uracil [cytosol]
   Genes: Slc29a2 or LOC100754792

228. Urea transport via facilitate diffusion
   urea ch4n2o [extracellular space] <=> urea ch4n2o [cytosol]
   Genes: LOC100773795 or LOC100774089 or Slc5a5 or Slc5a1 or Aqp8 or Aqp9 or Aqp10 or Aqp7 or Aqp3 or LOC113833667

229. uridine facilated transport in cytosol
   uridine [extracellular space] <=> uridine [cytosol]
   Genes: Slc29a2 or LOC100754792

230. xenobiotic transport
   omega hydroxy dodecanoate (n-c12:0) [extracellular space] <=> omega hydroxy dodecanoate (n-c12:0) [cytosol]

231. xenobiotic transport
   omega hydroxy tetradecanoate (n-c14:0) [extracellular space] <=> omega hydroxy tetradecanoate (n-c14:0) [cytosol]

232. Transport of 5Beta-Cholestane-3Alpha, 7Alpha, 26-Triol, Active Transport
   atp c10h12n5o13p3 [cytosol] + h2o [cytosol] + 3alpha,7alpha,26-trihydroxy-5beta-cholestane [cytosol] => H+ [cytosol] + phosphate [cytosol] + adp c10h12n5o10p2 [cytosol] + 5beta-cholestane-3alpha,7alpha,26-triol [extracellular space]
   Genes: Abcb11 or Abcc3 or Abcc2

233. cholesterol ester transporter
   cholesterol ester [extracellular space] <=> cholesterol ester [cytosol]

234. ApoA1 vesicular transport
   apoa1 [cytosol] <=> apoa1 [extracellular space]

235. FAD trandport (Facilitated diffusion)
   FAD [extracellular space] <=> FAD [cytosol]

236. Facilitated diffusion
   Uridine 5'-triphosphate [cytosol] <=> Uridine 5'-triphosphate [extracellular space]

237. Vesicular transport
   h2o [peroxisome] + atp c10h12n5o13p3 [peroxisome] + taurocholic acid c26h45no7s [peroxisome] => H+ [peroxisome] + adp c10h12n5o10p2 [peroxisome] + phosphate [peroxisome] + taurocholic acid c26h45no7s [extracellular space]

238. Tcdb:2.A.47.1.9 Tcdb:2.A.29.7.2
   sodium [extracellular space] + citrate [extracellular space] => citrate [cytosol] + sodium [cytosol]
   Genes: Slc25a1 or Slc13a5

239. ATP-binding Cassette (ABC) TCDB:3.A.1.211.1
   atp c10h12n5o13p3 [cytosol] + h2o [cytosol] + arachidonic acid [cytosol] => H+ [cytosol] + phosphate [cytosol] + adp c10h12n5o10p2 [cytosol] + arachidonic acid [extracellular space]
   Genes: Abca1

240. Arachidonate (N-C18:1) Transport by FATP
   atp c10h12n5o13p3 [cytosol] + CoA [cytosol] + arachidonic acid [extracellular space] => amp c10h12n5o7p [cytosol] + diphosphate [cytosol] + c20:4-coa [cytosol]
   Genes: Slc27a1 or Slc27a4 or Cd36

241. ATP-binding Cassette (ABC) TCDB:3.A.1.211.1
   atp c10h12n5o13p3 [cytosol] + h2o [cytosol] + Linoleic Acid [cytosol] => H+ [cytosol] + phosphate [cytosol] + adp c10h12n5o10p2 [cytosol] + Linoleic Acid [extracellular space]
   Genes: Abca1

242. ATP-binding Cassette (ABC) TCDB:3.A.1.208.15
   atp c10h12n5o13p3 [cytosol] + h2o [cytosol] + reduced glutathione [cytosol] => H+ [cytosol] + phosphate [cytosol] + adp c10h12n5o10p2 [cytosol] + reduced glutathione [extracellular space]
   Genes: Abcc5

243. ATP-binding Cassette (ABC) TCDB:3.A.1.208.15
   atp c10h12n5o13p3 [cytosol] + h2o [cytosol] + glutathionyl-leuc4 [cytosol] => H+ [cytosol] + phosphate [cytosol] + adp c10h12n5o10p2 [cytosol] + glutathionyl-leuc4 [extracellular space]
   Genes: Abcc5

244. ATP-binding Cassette (ABC) TCDB:3.A.1.208.15
   atp c10h12n5o13p3 [cytosol] + h2o [cytosol] + s-glutathionyl-2-4-dinitrobenzene [cytosol] => H+ [cytosol] + phosphate [cytosol] + adp c10h12n5o10p2 [cytosol] + s-glutathionyl-2-4-dinitrobenzene [extracellular space]
   Genes: Abcc5

245. ATP-binding Cassette (ABC) TCDB:3.A.1.208.15
   atp c10h12n5o13p3 [cytosol] + h2o [cytosol] + s-glutathionyl-ethacrynic-acid [cytosol] => H+ [cytosol] + phosphate [cytosol] + adp c10h12n5o10p2 [cytosol] + s-glutathionyl-ethacrynic-acid [extracellular space]
   Genes: Abcc5

246. ATP-binding Cassette (ABC) TCDB:3.A.1.208.7
   atp c10h12n5o13p3 [cytosol] + h2o [cytosol] + urate c5h4n4o3 [cytosol] => H+ [cytosol] + phosphate [cytosol] + adp c10h12n5o10p2 [cytosol] + urate c5h4n4o3 [extracellular space]
   Genes: Abcc4

247. Formation of Glycerol-3-Phosphate
   glycerol 2-phosphate <=> glycerol 3-phosphate  (cytosol)

248. Fumarate transport via diffusion (reversible)
   fumarate [extracellular space] <=> fumarate [cytosol]

249. Transport of Trans-Delta-2-Heptadecanoic Acid, Extracellular
   atp c10h12n5o13p3 [cytosol] + h2o [cytosol] + trans-delta-2-heptadecanoic acid [cytosol] => H+ [cytosol] + phosphate [cytosol] + adp c10h12n5o10p2 [cytosol] + trans-delta-2-heptadecanoic acid [extracellular space]

250. 12-Dehydrocholic acid ABC bile acid transporter
   atp c10h12n5o13p3 [cytosol] + h2o [cytosol] + 12-dehydrocholic acid; 12-oxodeoxycholic acid; 12oxo-3alpha,7alpha-dihydroxy-5beta-cholan-24-oic acid [cytosol] => H+ [cytosol] + phosphate [cytosol] + adp c10h12n5o10p2 [cytosol] + 12-dehydrocholic acid; 12-oxodeoxycholic acid; 12oxo-3alpha,7alpha-dihydroxy-5beta-cholan-24-oic acid [extracellular space]
   Genes: Abcc3 or Abcb11 or Abcc2 or Abcc4

251. 12-Dehydrocholic acid transport via sodium cotransport
   12-dehydrocholic acid; 12-oxodeoxycholic acid; 12oxo-3alpha,7alpha-dihydroxy-5beta-cholan-24-oic acid [extracellular space] + 2 sodium [extracellular space] => 12-dehydrocholic acid; 12-oxodeoxycholic acid; 12oxo-3alpha,7alpha-dihydroxy-5beta-cholan-24-oic acid [cytosol] + 2 sodium [cytosol]
   Genes: Slc10a1 or Slc10a2

252. 3-Dehydrochenodeoxycholic acid ABC bile acid transporter
   atp c10h12n5o13p3 [cytosol] + h2o [cytosol] + 3-dehydrochenodeoxychollyc acid; 7oxo-3alpha-hydroxy-5beta-cholan-24-oic acid [cytosol] => H+ [cytosol] + phosphate [cytosol] + adp c10h12n5o10p2 [cytosol] + 3-dehydrochenodeoxychollyc acid; 7oxo-3alpha-hydroxy-5beta-cholan-24-oic acid [extracellular space]
   Genes: Abcc3 or Abcb11 or Abcc2 or Abcc4

253. 3-Dehydrochenodeoxycholic acid transport via sodium cotransport
   2 sodium [extracellular space] + 3-dehydrochenodeoxychollyc acid; 7oxo-3alpha-hydroxy-5beta-cholan-24-oic acid [extracellular space] => 2 sodium [cytosol] + 3-dehydrochenodeoxychollyc acid; 7oxo-3alpha-hydroxy-5beta-cholan-24-oic acid [cytosol]
   Genes: Slc10a1 or Slc10a2

254. 3-Dehydrocholic acid  ABC bile acid transporter
   atp c10h12n5o13p3 [cytosol] + h2o [cytosol] + 3-dehydrocholic acid; 3oxo-7alpha,12alpha-dihydroxy-5beta-cholan-24-oic acid [cytosol] => H+ [cytosol] + phosphate [cytosol] + adp c10h12n5o10p2 [cytosol] + 3-dehydrocholic acid; 3oxo-7alpha,12alpha-dihydroxy-5beta-cholan-24-oic acid [extracellular space]
   Genes: Abcc3 or Abcb11 or Abcc2 or Abcc4

255. 3-Dehydrocholic acid  transport via sodium cotransport
   2 sodium [extracellular space] + 3-dehydrocholic acid; 3oxo-7alpha,12alpha-dihydroxy-5beta-cholan-24-oic acid [extracellular space] => 2 sodium [cytosol] + 3-dehydrocholic acid; 3oxo-7alpha,12alpha-dihydroxy-5beta-cholan-24-oic acid [cytosol]
   Genes: Slc10a1 or Slc10a2

256. 7-Dehydrochenodeoxycholic acid ABC bile acid transporter
   atp c10h12n5o13p3 [cytosol] + h2o [cytosol] + 7-dehydrochenodeoxycholic acid; 7oxo-3alpha-hydroxy-5beta-cholan-24-oic acid [cytosol] => H+ [cytosol] + phosphate [cytosol] + adp c10h12n5o10p2 [cytosol] + 7-dehydrochenodeoxycholic acid; 7oxo-3alpha-hydroxy-5beta-cholan-24-oic acid [extracellular space]
   Genes: Abcc3 or Abcb11 or Abcc2 or Abcc4

257. 7-Dehydrochenodeoxycholic acid transport via sodium cotransport
   2 sodium [extracellular space] + 7-dehydrochenodeoxycholic acid; 7oxo-3alpha-hydroxy-5beta-cholan-24-oic acid [extracellular space] => 2 sodium [cytosol] + 7-dehydrochenodeoxycholic acid; 7oxo-3alpha-hydroxy-5beta-cholan-24-oic acid [cytosol]
   Genes: Slc10a1 or Slc10a2

258. 7-Dehydrocholic acid ABC bile acid transporter
   atp c10h12n5o13p3 [cytosol] + h2o [cytosol] + 7-dehydrocholic acid; 7-oxodeoxycholic acid; 7oxo-3alpha,12alpha-dihydroxy-5beta-cholan-24-oic acid [cytosol] => H+ [cytosol] + phosphate [cytosol] + adp c10h12n5o10p2 [cytosol] + 7-dehydrocholic acid; 7-oxodeoxycholic acid; 7oxo-3alpha,12alpha-dihydroxy-5beta-cholan-24-oic acid [extracellular space]
   Genes: Abcc3 or Abcb11 or Abcc2 or Abcc4

259. 7-Dehydrocholic acid transport via sodium cotransport
   2 sodium [extracellular space] + 7-dehydrocholic acid; 7-oxodeoxycholic acid; 7oxo-3alpha,12alpha-dihydroxy-5beta-cholan-24-oic acid [extracellular space] => 2 sodium [cytosol] + 7-dehydrocholic acid; 7-oxodeoxycholic acid; 7oxo-3alpha,12alpha-dihydroxy-5beta-cholan-24-oic acid [cytosol]
   Genes: Slc10a1 or Slc10a2

260. L-alanine/L-asparagine Na-dependent exchange (Ala-L in)
   l-asparagine [cytosol] + sodium [extracellular space] + l-alanine [extracellular space] => l-alanine [cytosol] + sodium [cytosol] + l-asparagine [extracellular space]
   Genes: Slc1a5

261. Alanine-Sodium symporter, reversible
   sodium [extracellular space] + l-alanine [extracellular space] <=> l-alanine [cytosol] + sodium [cytosol]
   Genes: Slc6a15 or Slc6a17 or (Slc6a19 and Ace2) or (Slc6a19 and Cltrn)

262. L-alanine/L-asparagine Na-dependent exchange (Asn-L in)
   l-alanine [cytosol] + sodium [extracellular space] + l-asparagine [extracellular space] => l-asparagine [cytosol] + sodium [cytosol] + l-alanine [extracellular space]
   Genes: Slc1a5

263. L-alanine/L-cysteine Na-dependent exchange (Ala-L in)
   l-cysteine [cytosol] + sodium [extracellular space] + l-alanine [extracellular space] => l-alanine [cytosol] + l-cysteine [extracellular space] + sodium [cytosol]
   Genes: Slc1a4 or Slc1a5

264. L-alanine/L-cysteine Na-dependent exchange (Cys-L in)
   l-alanine [cytosol] + l-cysteine [extracellular space] + sodium [extracellular space] => l-cysteine [cytosol] + sodium [cytosol] + l-alanine [extracellular space]
   Genes: Slc1a5

265. L-alanine/L-glutamine Na-dependent exchange (Ala-L in)
   l-glutamine [cytosol] + sodium [extracellular space] + l-alanine [extracellular space] => l-alanine [cytosol] + sodium [cytosol] + l-glutamine [extracellular space]
   Genes: Slc1a5

266. L-alanine/L-glutamine Na-dependent exchange (Gln-L in)
   l-alanine [cytosol] + sodium [extracellular space] + l-glutamine [extracellular space] => l-glutamine [cytosol] + sodium [cytosol] + l-alanine [extracellular space]
   Genes: Slc1a5

267. L-alanine/L-serine Na-dependent exchange (Ala-L in)
   l-serine [cytosol] + sodium [extracellular space] + l-alanine [extracellular space] => l-alanine [cytosol] + sodium [cytosol] + l-serine [extracellular space]
   Genes: Slc1a5

268. L-alanine/L-serine Na-dependent exchange (Ser-L in)
   l-alanine [cytosol] + sodium [extracellular space] + l-serine [extracellular space] => l-serine [cytosol] + sodium [cytosol] + l-alanine [extracellular space]
   Genes: Slc1a5

269. Alanine-Sodium symporter
   sodium [extracellular space] + l-alanine [extracellular space] => l-alanine [cytosol] + sodium [cytosol]
   Genes: Slc38a1 or Slc38a2 or Slc38a4

270. L-alanine/L-threonine Na-dependent exchange (Thr-L in)
   l-alanine [cytosol] + sodium [extracellular space] + l-threonine [extracellular space] => l-threonine [cytosol] + sodium [cytosol] + l-alanine [extracellular space]
   Genes: Slc1a5

271. L-alanine/L-threonine Na-dependent exchange (Ala-L in)
   l-threonine [cytosol] + sodium [extracellular space] + l-alanine [extracellular space] => l-alanine [cytosol] + sodium [cytosol] + l-threonine [extracellular space]
   Genes: Slc1a5

272. Amino Acid-Polyamine-Organocation (APC) TCDB:2.A.3.8.1
   l-tryptophan [cytosol] + l-alanine [extracellular space] <=> l-alanine [cytosol] + l-tryptophan [extracellular space]
   Genes: Slc7a5

273. Amino Acid-Polyamine-Organocation (APC) TCDB:2.A.3.8.1
   l-tyrosine [cytosol] + l-alanine [extracellular space] <=> l-alanine [cytosol] + l-tyrosine [extracellular space]
   Genes: Slc7a5

274. Amino Acid-Polyamine-Organocation (APC) TCDB:2.A.3.8.1
   l-leucine [cytosol] + l-alanine [extracellular space] <=> l-alanine [cytosol] + l-leucine [extracellular space]
   Genes: Slc7a5

275. Amino Acid-Polyamine-Organocation (APC) TCDB:2.A.3.8.1
   l-proline [cytosol] + l-alanine [extracellular space] <=> l-alanine [cytosol] + l-proline [extracellular space]
   Genes: Slc7a5

276. Amino Acid-Polyamine-Organocation (APC) TCDB:2.A.3.8.1
   l-asparagine [cytosol] + l-alanine [extracellular space] <=> l-alanine [cytosol] + l-asparagine [extracellular space]
   Genes: Slc7a5

277. Amino Acid-Polyamine-Organocation (APC) TCDB:2.A.3.8.1
   l-homoserine [cytosol] + l-alanine [extracellular space] <=> l-alanine [cytosol] + l-homoserine [extracellular space]
   Genes: Slc7a5

278. Amino Acid-Polyamine-Organocation (APC) TCDB:2.A.3.8.1
   l-isoleucine [cytosol] + l-alanine [extracellular space] <=> l-alanine [cytosol] + l-isoleucine [extracellular space]
   Genes: Slc7a5

279. Y+LAT2 Utilized transport
   l-alanine [cytosol] + sodium [extracellular space] + l-methionine [extracellular space] => l-methionine [cytosol] + sodium [cytosol] + l-alanine [extracellular space]
   Genes: Slc7a6 and Slc3a2

280. Y+LAT2 Utilized transport
   l-methionine [cytosol] + sodium [extracellular space] + l-alanine [extracellular space] => l-alanine [cytosol] + sodium [cytosol] + l-methionine [extracellular space]
   Genes: Slc7a6 and Slc3a2

281. Y+LAT2 Utilized transport
   l-alanine [cytosol] + sodium [extracellular space] + l-tryptophan [extracellular space] => l-tryptophan [cytosol] + sodium [cytosol] + l-alanine [extracellular space]
   Genes: Slc7a6 and Slc3a2

282. Y+LAT2 Utilized transport
   l-tryptophan [cytosol] + sodium [extracellular space] + l-alanine [extracellular space] => l-alanine [cytosol] + sodium [cytosol] + l-tryptophan [extracellular space]
   Genes: Slc7a6 and Slc3a2

283. Y+LAT2 Utilized transport
   l-alanine [cytosol] + sodium [extracellular space] + l-phenylalanine [extracellular space] => l-phenylalanine [cytosol] + sodium [cytosol] + l-alanine [extracellular space]
   Genes: Slc7a6 and Slc3a2

284. Y+LAT2 Utilized transport
   l-phenylalanine [cytosol] + sodium [extracellular space] + l-alanine [extracellular space] => l-alanine [cytosol] + sodium [cytosol] + l-phenylalanine [extracellular space]
   Genes: Slc7a6 and Slc3a2

285. Y+LAT2 Utilized transport
   l-alanine [cytosol] + sodium [extracellular space] + l-tyrosine [extracellular space] => l-tyrosine [cytosol] + sodium [cytosol] + l-alanine [extracellular space]
   Genes: Slc7a6 and Slc3a2

286. Y+LAT2 Utilized transport
   l-tyrosine [cytosol] + sodium [extracellular space] + l-alanine [extracellular space] => l-alanine [cytosol] + sodium [cytosol] + l-tyrosine [extracellular space]
   Genes: Slc7a6 and Slc3a2

287. Y+LAT2 Utilized transport
   l-alanine [cytosol] + l-leucine [extracellular space] + sodium [extracellular space] => l-leucine [cytosol] + sodium [cytosol] + l-alanine [extracellular space]
   Genes: Slc7a6 and Slc3a2

288. Y+LAT2 Utilized transport
   l-leucine [cytosol] + sodium [extracellular space] + l-alanine [extracellular space] => l-alanine [cytosol] + l-leucine [extracellular space] + sodium [cytosol]
   Genes: Slc7a6 and Slc3a2

289. Y+LAT2 Utilized transport
   l-alanine [cytosol] + sodium [extracellular space] + l-proline [extracellular space] => l-proline [cytosol] + sodium [cytosol] + l-alanine [extracellular space]
   Genes: Slc7a6 and Slc3a2

290. Y+LAT2 Utilized transport
   l-proline [cytosol] + sodium [extracellular space] + l-alanine [extracellular space] => l-alanine [cytosol] + sodium [cytosol] + l-proline [extracellular space]
   Genes: Slc7a6 and Slc3a2

291. Y+LAT2 Utilized transport
   l-alanine [cytosol] + sodium [extracellular space] + l-valine [extracellular space] => l-valine [cytosol] + sodium [cytosol] + l-alanine [extracellular space]
   Genes: Slc7a6 and Slc3a2

292. Y+LAT2 Utilized transport
   l-valine [cytosol] + sodium [extracellular space] + l-alanine [extracellular space] => l-alanine [cytosol] + sodium [cytosol] + l-valine [extracellular space]
   Genes: Slc7a6 and Slc3a2

293. Y+LAT2 Utilized transport
   l-alanine [cytosol] + sodium [extracellular space] + l-homoserine [extracellular space] => l-homoserine [cytosol] + sodium [cytosol] + l-alanine [extracellular space]
   Genes: Slc7a6 and Slc3a2

294. Y+LAT2 Utilized transport
   l-homoserine [cytosol] + sodium [extracellular space] + l-alanine [extracellular space] => l-alanine [cytosol] + sodium [cytosol] + l-homoserine [extracellular space]
   Genes: Slc7a6 and Slc3a2

295. Y+LAT2 Utilized transport
   l-alanine [cytosol] + sodium [extracellular space] + l-isoleucine [extracellular space] => l-isoleucine [cytosol] + sodium [cytosol] + l-alanine [extracellular space]
   Genes: Slc7a6 and Slc3a2

296. Y+LAT2 Utilized transport
   l-isoleucine [cytosol] + sodium [extracellular space] + l-alanine [extracellular space] => l-alanine [cytosol] + sodium [cytosol] + l-isoleucine [extracellular space]
   Genes: Slc7a6 and Slc3a2

297. Amino Acid-Polyamine-Organocation (APC) TCDB:2.A.3.8.15
   l-alanine [cytosol] + l-lysinium(1+) [extracellular space] => l-lysinium(1+) [cytosol] + l-alanine [extracellular space]
   Genes: (Slc7a6 or Slc7a9) and Slc3a2

298. Y+LAT2 Utilized transport
   l-lysinium(1+) [cytosol] + sodium [extracellular space] + l-alanine [extracellular space] => l-alanine [cytosol] + sodium [cytosol] + l-lysinium(1+) [extracellular space]
   Genes: Slc7a6 and Slc3a2

299. Amino Acid-Polyamine-Organocation (APC) TCDB:2.A.3.8.15
   l-alanine [cytosol] + l-argininium(1+) [extracellular space] => l-argininium(1+) [cytosol] + l-alanine [extracellular space]
   Genes: (Slc7a6 or Slc7a9) and Slc3a2

300. Y+LAT2 Utilized transport
   l-argininium(1+) [cytosol] + sodium [extracellular space] + l-alanine [extracellular space] => l-alanine [cytosol] + sodium [cytosol] + l-argininium(1+) [extracellular space]
   Genes: Slc7a6 and Slc3a2

Subsystem: TRANSPORT, EXTRACELLULAR